De Novo Triacylglycerol Biosynthesis TG(i-22:0/8:0/21:0) (SMP0041937, PW042841)

Organism: Homo sapiens
Category: Metabolic

Reactions and transport
1. NADH + Dihydroxyacetone phosphate + Hydrogen Ion => NAD + Glycerol 3-phosphate; enzyme: Glycerol-3-phosphate dehydrogenase [NAD(+)], cytoplasmic (GPD1)
2. Isodocosanoyl-CoA + Glycerol 3-phosphate => Coenzyme A + LPA(i-22:0/0:0); enzyme: Glycerol-3-phosphate acyltransferase 1, mitochondrial (GPAM)
3. LPA(i-22:0/0:0) + Octanoyl-CoA => Coenzyme A + PA(i-22:0/8:0); enzyme: 1-acyl-sn-glycerol-3-phosphate acyltransferase alpha (AGPAT1)
4. Water + PA(i-22:0/8:0) => DG(i-22:0/8:0/0:0) + Phosphate; enzyme: Phosphatidate phosphatase LPIN1 (LPIN1)
5. Heneicosanoyl-CoA + DG(i-22:0/8:0/0:0) => Coenzyme A + TG(i-22:0/8:0/21:0); enzyme: Diacylglycerol O-acyltransferase 1 (DGAT1)

Linked pathways
Glycolysis via Dihydroxyacetone phosphate

Proteins
Glycerol-3-phosphate acyltransferase 1, mitochondrial (GPAM, Q9HCL2); Glycerol-3-phosphate dehydrogenase [NAD(+)], cytoplasmic (GPD1, P21695); 1-acyl-sn-glycerol-3-phosphate acyltransferase alpha (AGPAT1, Q99943); Diacylglycerol O-acyltransferase 1 (DGAT1, O75907); Phosphatidate phosphatase LPIN1 (LPIN1, Q14693)

Metabolites
Coenzyme A; DG(i-22:0/8:0/0:0); Dihydroxyacetone phosphate; Glycerol 3-phosphate; Heneicosanoyl-CoA; Hydrogen Ion; Isodocosanoyl-CoA; LPA(i-22:0/0:0); NAD; NADH; Octanoyl-CoA; PA(i-22:0/8:0); Phosphate; TG(i-22:0/8:0/21:0); Water

Summary
A triglyceride (TG, triacylglycerol, TAG, or triacylglyceride) is an ester derived from glycerol and three fatty acids. Triglycerides are the main constituents of body fat in humans and other animals, as well as vegetable fat. They are also present in the blood to enable the bidirectional transference of adipose fat and blood glucose from the liver, and are a major component of human skin oils. (Wikipedia) De novo biosynthesis of triglycerides is also known as the phosphatidic acid pathway, and it is mainly associated with the liver and adipose tissue. All membrane-localized enzymes are coloured dark green in the image. First, dihydroxyacetone phosphate (or glycerone phosphate) from glycolysis is used by the cytosolic enzyme glycerol-3-phosphate dehydrogenase [NAD(+)] to synthesize sn-glycerol 3-phosphate. Second, the mitochondrial outer membrane enzyme glycerol-3-phosphate acyltransferase esterifies an acyl-group to the sn-1 position of sn-glycerol 3-phosphate to form 1-acyl-sn-glycerol 3-phosphate (lysophosphatidic acid or LPA). The next three steps are localized to the endoplasmic reticulum membrane. The enzyme 1-acyl-sn-glycerol-3-phosphate acyltransferase converts LPA into phosphatidic acid (1,2-diacyl-sn-glycerol 3-phosphate) by esterifying an acyl-group to the sn-2 position of the glycerol backbone. Next, magnesium-dependent phosphatidate phosphatase catalyzes the conversion of phosphatidic acid into diacylglycerol. Last, the enzyme diacylglycerol O-acyltransferase synthesizes triacylglycerol from diacylglycerol and a fatty acyl-CoA.

References
PMID 18238778, PMID 21873652, PMID 16214399, PMID 8944226, PMID 24549054, PMID 7772607, PMID 14702039, PMID 17974005